blankName (saracardoso/Metabolic_Models): Pentose phosphate pathway
Organism: Homo sapiens
29 reactions and 29 genes.

1. MAR04351, EC 5.3.1.6
   ribose-5-phosphate <=> ribulose-5-phosphate  (endoplasmic reticulum)
   Genes: RPIA
   Evidence: PMID 14690456, 14988808, 15234337, 2843500

2. MAR04354, EC 5.4.2.2, 5.4.2.7
   ribose-1-phosphate <=> ribose-5-phosphate  (cytosol)
   Genes: PGM1 or PGM2
   Evidence: PMID 14953458, 3023765, 5769188, 8050998

3. MAR04052, EC 2.7.6.1
   ATP + ribose-5-phosphate => AMP + H+ + PRPP  (cytosol)
   Genes: PRPS2 or PRPS1 or PRPS1L1
   Evidence: PMID 11101685, 7572345 Closed in the default model.

4. MAR04350, EC 2.7.1.15
   ADP + H+ + ribose-5-phosphate <=> ATP + ribose  (cytosol)
   Genes: BABAM2 or RBKS
   Evidence: PMID 13295274, 17618002

5. MAR04841, EC 1.2.1.5
   H+ + NADH + ribose <=> NAD+ + ribitol  (cytosol)
   Genes: ALDH3B1 or ALDH3A1 or ALDH3B2 or ALDH1A3
   Evidence: PMID 15234337

6. MAR04352, EC 5.3.1.6
   ribose-5-phosphate <=> ribulose-5-phosphate  (cytosol)
   Genes: RPIA
   Evidence: PMID 14690456, 14988808, 15234337, 2843500

7. Ribulose 5-Phosphate 3-Epimerase, EC 5.1.3.1
   2 ribulose-5-phosphate <=> 2 D-xylulose-5-phosphate  (cytosol)
   Genes: RPE
   Evidence: PMID 4382012, 13575411

8. MAR04404, EC 2.2.1.1
   D-xylulose-5-phosphate + erythrose-4-phosphate <=> fructose-6-phosphate + GAP  (cytosol)
   Genes: TKTL1 or TKTL2 or TKT
   Evidence: PMID 234468, 2495942, 2843500, 3089282, 5141430, 7115375, 7154948, 9924800

9. MAR04565, EC 2.2.1.2
   GAP + sedoheptulose-7-phosphate <=> erythrose-4-phosphate + fructose-6-phosphate  (cytosol)
   Genes: TALDO1
   Evidence: PMID 8549825

10. MAR04398, EC 4.1.2.4
   2-deoxy-D-ribose-5-phosphate <=> acetaldehyde + GAP  (cytosol)
   Genes: DERA
   Evidence: PMID 4989681, 9226884

11. MAR04501, EC 2.2.1.1
   D-xylulose-5-phosphate + ribose-5-phosphate <=> GAP + sedoheptulose-7-phosphate  (cytosol)
   Genes: TKTL1 or TKTL2 or TKT
   Evidence: PMID 13385248, 2495942

12. MAR04568, EC 2.7.1.11
   H+ + sedoheptulose-1,7-bisphosphate + UDP <=> sedoheptulose-7-phosphate + UTP  (cytosol)
   Genes: PFKP or PFKL or PFKM
   Evidence: PMID 11945275

13. MAR04477, EC 5.1.3.1
   D-xylulose-5-phosphate => ribulose-5-phosphate  (cytosol)
   Genes: RPE or RPEL1
   Evidence: PMID 15234337, 234468, 2843500 Closed in the default model.

14. MAR04567, EC 2.7.1.11
   ADP + H+ + sedoheptulose-1,7-bisphosphate => ATP + sedoheptulose-7-phosphate  (cytosol)
   Genes: PFKP or PFKL or PFKM
   Evidence: PMID 4084320, 4272358 Closed in the default model.

15. MAR04710, EC 5.4.2.7
   2-deoxy-D-ribose-1-phosphate <=> 2-deoxy-D-ribose-5-phosphate  (cytosol)
   Genes: PGM2 or ST20
   Evidence: PMID 3023765

16. MAR08074, EC 2.7.1.15
   ATP + deoxyribose => 2-deoxy-D-ribose-5-phosphate + ADP + H+  (cytosol)
   Genes: BABAM2 or RBKS

17. L-Arabinitol 4-Dehydrogenase, EC 3.1.1.4
   NAD+ + D-Arabitol <=> H+ + L-xylulose + NADH  (cytosol)
   Evidence: PMID 16435225

18. Hydrolysis of Glycylphenylalanine
   H2O + Glycyl-Phenylalanine => glycine + phenylalanine  (cytosol) Closed in the default model.

19. MAR04304, EC 1.1.1.49
   glucose-6-phosphate + NADP+ => glucono-1,5-lactone-6-phosphate + H+ + NADPH  (endoplasmic reticulum)
   Genes: G6PD
   Evidence: PMID 15774558, 16756494, 2753047, 4169027

20. MAR04623, EC 3.1.1.31
   glucono-1,5-lactone-6-phosphate + H2O => 6-phospho-D-gluconate + H+  (endoplasmic reticulum)
   Genes: H6PD or PGLS
   Evidence: PMID 3858849, 3932573, 6852020, 971315

21. MAR04473, EC 1.1.1.44
   6-phospho-D-gluconate + NADP+ => CO2 + NADPH + ribulose-5-phosphate  (endoplasmic reticulum)
   Genes: PGD
   Evidence: PMID 12398160, 1504088, 15558954, 16756494, 2753047, 3943305, 6212636, 7194116, 7225115, 7623792

22. MAR08653, EC 3.1.1.31
   glucono-1,5-lactone-6-phosphate + H+ + NADH => glucose-6-phosphate + NAD+  (endoplasmic reticulum)
   Genes: H6PD or PGLS Closed in the default model.

23. MAR04306, EC 1.1.1.49
   glucono-1,5-lactone-6-phosphate + H+ + NADPH <=> glucose-6-phosphate + NADP+  (cytosol)
   Genes: G6PD
   Evidence: PMID 15774558, 16756494, 2753047, 4169027

24. Glucose 6-Phosphate Dehydrogenase
   3 glucose-6-phosphate + 3 NADP+ => 3 glucono-1,5-lactone-6-phosphate + 3 H+ + 3 NADPH  (cytosol)
   Genes: G6PD
   Evidence: PMID 4382012, 13575411

25. MAR04625, EC 3.1.1.31
   glucono-1,5-lactone-6-phosphate + H2O => 6-phospho-D-gluconate + H+  (cytosol)
   Genes: H6PD or PGLS
   Evidence: PMID 3858849, 3932573, 6852020, 971315 Closed in the default model.

26. MAR04474, EC 1.1.1.44
   6-phospho-D-gluconate + NADP+ => CO2 + NADPH + ribulose-5-phosphate  (cytosol)
   Genes: PGD
   Evidence: PMID 12398160, 1504088, 15558954, 16756494, 2753047, 3943305, 6212636, 7194116, 7225115, 7623792

27. MAR04476, EC 2.3.1.57
   6-phospho-D-gluconate + ADP + H+ <=> ATP + D-gluconic acid  (cytosol)
   Genes: SAT1 or SAT2
   Evidence: PMID 10978316

28. Phosphogluconate Dehydrogenase, EC 1.1.1.44
   3 6-phospho-D-gluconate + 3 NADP+ => 3 CO2 + 3 NADPH + 3 ribulose-5-phosphate  (cytosol)
   Genes: PGD
   Evidence: PMID 4382012, 13575411

29. 6-Phosphogluconolactonase, EC 3.1.1.31
   3 glucono-1,5-lactone-6-phosphate + 3 H2O => 3 6-phospho-D-gluconate + 3 H+  (cytosol)
   Genes: PGLS
   Evidence: PMID 4382012, 13575411